# Cardiolipin Biosynthesis CL(i-13:0/i-12:0/i-12:0/a-15:0) (SMP0056994, PW057915)

Organism: Homo sapiens
Category: Metabolite Pathway / Disease

## Description
Cardiolipin (CL) is an important component of the inner mitochondrial membrane where it constitutes about 20% of the total lipid composition. It is essential for the optimal function of numerous enzymes that are involved in mitochondrial energy metabolism. (Wikipedia) Cardiolipin biosynthesis occurs mainly in the mitochondria, but there also exists an alternative synthesis route for CDP-diacylglycerol that takes place in the endoplasmic reticulum. This second route may supplement this pathway. All membrane-localized enzymes are coloured dark green in the image. First, dihydroxyacetone phosphate (or glycerone phosphate) from glycolysis is used by the cytosolic enzyme glycerol-3-phosphate dehydrogenase [NAD(+)] to synthesize sn-glycerol 3-phosphate. Second, the mitochondrial outer membrane enzyme glycerol-3-phosphate acyltransferase esterifies an acyl-group to the sn-1 position of sn-glycerol 3-phosphate to form 1-acyl-sn-glycerol 3-phosphate (lysophosphatidic acid or LPA). Third, the enzyme 1-acyl-sn-glycerol-3-phosphate acyltransferase converts LPA into phosphatidic acid (PA or 1,2-diacyl-sn-glycerol 3-phosphate) by esterifying an acyl-group to the sn-2 position of the glycerol backbone. PA is then transferred to the inner mitochondrial membrane to continue cardiolipin synthesis. Fourth, magnesium-dependent phosphatidate cytidylyltransferase catalyzes the conversion of PA into CDP-diacylglycerol. Fifth, CDP-diacylglycerol--glycerol-3-phosphate 3-phosphatidyltransferase synthesizes phosphatidylglycerophosphate (PGP). Sixth, phosphatidylglycerophosphatase and protein-tyrosine phosphatase dephosphorylates PGP to form phosphatidylglycerol (PG). Last, cardiolipin synthase catalyzes the synthesis of cardiolipin by transferring a phosphatidyl group from a second CDP-diacylglycerol to PG. It requires a divalent metal cation cofactor. Newly synthesized cardiolipins undergo remodeling, a process carried out by the enzyme tafazzin. A mutated tafazzin gene disrupts this post-synthetic remodeling and causes Barth syndrome (BTHS), an X-linked human disease (PMID: 16973164). BTHS patients seem to lack acyl specificity and consequently, many potential cardiolipin species can exist (PMID: 16226238).

## Proteins
Phosphatidate cytidylyltransferase 2 (CDS2, O95674); Cardiolipin synthase (CRLS1, Q9UJA2); CDP-diacylglycerol--glycerol-3-phosphate 3-phosphatidyltransferase, mitochondrial (PGS1, Q32NB8); Glycerol-3-phosphate acyltransferase 1, mitochondrial (GPAM, Q9HCL2); Glycerol-3-phosphate dehydrogenase [NAD(+)], cytoplasmic (GPD1, P21695); Phosphatidylglycerophosphatase and protein-tyrosine phosphatase 1 (PTPMT1, Q8WUK0); 1-acyl-sn-glycerol-3-phosphate acyltransferase epsilon (AGPAT5, Q9NUQ2)

## Metabolites
CDP-DG(i-12:0/a-15:0); CDP-DG(i-13:0/i-12:0); CL(i-13:0/i-12:0/i-12:0/a-15:0); Coenzyme A; Cytidine monophosphate; Cytidine triphosphate; Dihydroxyacetone phosphate; Glycerol 3-phosphate; Hydrogen Ion; Isododecanoyl-CoA; Isotridecanoyl-CoA; LPA(i-13:0/0:0); NAD; NADH; PA(i-13:0/i-12:0); PG(i-13:0/i-12:0); PGP(i-13:0/i-12:0); Phosphate; Pyrophosphate; Water

## Reactions and transport
1. NADH + Dihydroxyacetone phosphate + Hydrogen Ion => NAD + Glycerol 3-phosphate; catalyst: Glycerol-3-phosphate dehydrogenase [NAD(+)], cytoplasmic (GPD1)
2. Isotridecanoyl-CoA + Glycerol 3-phosphate => Coenzyme A + LPA(i-13:0/0:0); catalyst: Glycerol-3-phosphate acyltransferase 1, mitochondrial (GPAM)
3. LPA(i-13:0/0:0) + Isododecanoyl-CoA => Coenzyme A + PA(i-13:0/i-12:0); catalyst: 1-acyl-sn-glycerol-3-phosphate acyltransferase epsilon (AGPAT5)
4. Cytidine triphosphate + PA(i-13:0/i-12:0) => CDP-DG(i-13:0/i-12:0) + Pyrophosphate; catalyst: Phosphatidate cytidylyltransferase 2 (CDS2); EC 2.7.7.41
5. CDP-DG(i-13:0/i-12:0) + Glycerol 3-phosphate => Cytidine monophosphate + PGP(i-13:0/i-12:0); catalyst: CDP-diacylglycerol--glycerol-3-phosphate 3-phosphatidyltransferase, mitochondrial (PGS1); EC 2.7.8.5
6. Water + PGP(i-13:0/i-12:0) => PG(i-13:0/i-12:0) + Phosphate; catalyst: Phosphatidylglycerophosphatase and protein-tyrosine phosphatase 1 (PTPMT1)
7. CDP-DG(i-12:0/a-15:0) + PG(i-13:0/i-12:0) => Cytidine monophosphate + CL(i-13:0/i-12:0/i-12:0/a-15:0); catalyst: Cardiolipin synthase (CRLS1)

## Linked pathways
Glycolysis via Dihydroxyacetone phosphate

## References
PMID 16678169, PMID 21173190, PMID 22409430, PMID 18238778, PMID 16460752, PMID 24549054, PMID 7772607, PMID 14702039, PMID 17974005